reference_database_400 (csiro/PLUM): genome-scale metabolic model of Pseudomonas aeruginosa PAO1
File reference_database_400.xml in the GitHub repository csiro/PLUM.

The model has 400 reactions, 751 metabolites and 428 genes. Metabolites by compartment: cytosol 508, extracellular space 136, chloroplast 26, mitochondrion 24, compartment p 22, endoplasmic reticulum 10, Golgi apparatus 10, lysosome 8, peroxisome 5, mitochondrial intermembrane space 1, compartment u 1.
The model file names no subsystems; reactions are grouped by the subsystem or pathway that their identifiers have in BiGG, VMH, KEGG or MetaCyc, so a group may be only a fragment of its pathway.

Subsystems (reactions, genes):
- Reactions with no subsystem: 80, 106
- Transport: 71, 167
- Exchange and demand reactions: 25, 0
- Nucleotide Salvage Pathway: 22, 6
- Transport, extracellular: 22, 13
- Alternate Carbon Metabolism: 11, 18
- Cofactor and Prosthetic Group Biosynthesis: 11, 19
- Valine, leucine, and isoleucine metabolism: 7, 14
- ATP-driven transport: 6, 17
- Galactoglycerolipid metabolism: 5, 0
- Arginine and proline metabolism: 4, 4
- Methionine Metabolism: 4, 2
- Oxidative Phosphorylation: 4, 13
- Cell Envelope Biosynthesis: 4, 7
- Triacylglycerol biosynthesis: 4, 0
- Drug metabolism: 4, 0
- Glycerophospholipid metabolism: 4, 0
- Nitrogen metabolism: 3, 2
- Threonine and Lysine Metabolism: 3, 7
- Glycolysis / Gluconeogenesis: 3, 6
- Lipopolysaccharide Biosynthesis / Recycling: 3, 2
- Fatty acid oxidation: 3, 0
- Inorganic Ion Transport and Metabolism: 3, 0
- Fatty acid biosynthesis: 3, 0
- Lipopolysaccharide biosynthesis: 3, 0
- Sphingolipid metabolism: 3, 0
- Transport, Outer Membrane: 3, 0
- Alanine and Aspartate Metabolism: 2, 3
- Histidine metabolism: 2, 4
- Amino acids and related molecules: 2, 1
- Citric Acid Cycle: 2, 4
- Glutamate metabolism: 2, 1
- Folate Metabolism: 2, 10
- Membrane Lipid Metabolism: 2, 2
- Tyrosine, Tryptophan, and Phenylalanine Metabolism: 2, 9
- Glycine and Serine Metabolism: 2, 0
- Phosphoglycerolipid metabolism: 2, 0
- Amino Acid Metabolism: 2, 0
- Lipid & Cell Wall Metabolism: 2, 0
- Cofactor and Prosthetic Group Metabolism: 2, 0
- Fatty acid activation: 2, 0
- Transport, Mitochondrial: 2, 0
- beta-Alanine metabolism: 1, 0
- Fatty Acid Degradation: 1, 0
- Lipids: 1, 1
- Pyruvate metabolism: 1, 3
- Biomass and maintenance functions: 1, 0
- Cysteine Metabolism: 1, 1
- Pantothenate and CoA biosynthesis: 1, 1
- Other function: 1, 5
- Fatty acid synthesis: 1, 1
- Glyoxylate Metabolism: 1, 1
- Glyoxylate and dicarboxylate metabolism: 1, 15
- Purine and Pyrimidine Biosynthesis: 1, 2
- tRNA charging: 1, 2
- Anaplerotic Reactions: 1, 1
- Transport, Vacuolar: 1, 1
- ORN transport: 1, 8
- TCA cycle: 1, 1
- Porphyrin and chlorophyll metabolism: 1, 1
- Peptidoglycan Metabolism: 1, 0
- Tetrahydrobiopterin: 1, 1
- Thiamine metabolism: 1, 1
- Metal Respiration: 1, 0
- Expanded Glycerophospholipid metabolism: 1, 0
- Cell Envelope Biosynthesis, Lipid A Biosynthesis: 1, 0
- N-Glycan biosynthesis: 1, 0
- Transport, Endoplasmic Reticular: 1, 0
- PHAs Metabolism: 1, 0
- Transport, Inner Membrane: 1, 0
- LIPOATE METABOLISM: 1, 0
- Transport, mitochondria: 1, 0
- Chondroitin sulfate degradation: 1, 0
- Transport, solvent extrusion: 1, 0
- Biosynthesis of steroids: Steroid synthesis: 1, 0
- EICOSANOID METABOLISM: 1, 0
- Transport, Golgi Apparatus: 1, 0
- Inositol phosphate metabolism: 1, 0
- Bile Acid Biosynthesis: 1, 0
- Peptide metabolism: 1, 0
- Murein Recycling: 1, 0
- N-Glycan Degradation: 1, 0
- Glucan Metabolism: 1, 0
- Starch and sucrose metabolism: 1, 0
- Cofactor biosynthesis: Thiamine (B1): 1, 0
- Pyrimidine metabolism: 1, 0
- Transport, Peroxisomal: 1, 0
- Transport: Thylakoid Membrane: 1, 0
- Transport, Outer Membrane Porin: 1, 0
- Expanded DAG metabolism: 1, 0
- Triacylglycerol degradation: 1, 0
- Glycerolipid metabolism: 1, 0
- PHOSPHATIDYLINOSITOL PHOSPHATE METABOLISM: 1, 0
- VITAMIN A METABOLISM: 1, 0